One subsystem of Path2Models BMID000000141171, a genome-scale metabolic model of Treponema pallidum subsp. pertenue (strain CDC2): 23 reactions and 25 genes.
The model assigns no subsystems; reactions are grouped by the KEGG pathway of their KEGG reaction, so a group may be only a fragment of its pathway. Arrows are two-way because the pipeline did not curate directions.

1. 10-Formyltetrahydrofolate:L-methionyl-tRNA N-formyltransferase, EC 2.1.2.9
   (6S)-5,6,7,8-tetrahydrofolate + N-formylmethionyl-tRNA(fMet) <-> 10-formyltetrahydrofolate(2-) + Met-tRNA(Met)  (intracellular)
   Genes: TPECDC2_0756

2. L-Methionine:tRNAMet ligase (AMP-forming), EC 6.1.1.10
   H(+) + diphosphate(3-) + AMP + Met-tRNA(Met) <-> ATP + L-methionine zwitterion + tRNA(Met)  (intracellular)
   Genes: TPECDC2_0798

3. L-Cysteine:tRNA(Cys) ligase (AMP-forming), EC 6.1.1.16
   H(+) + ATP + L-cysteine zwitterion + tRNA(Cys) <-> diphosphate(3-) + AMP + L-cysteinyl-tRNA(Cys)  (intracellular)
   Genes: TPECDC2_0091

4. L-glutamate:tRNA(Glu) ligase (AMP-forming), EC 6.1.1.17, 6.1.1.24
   ATP + L-glutamate + tRNA(Glu) <-> diphosphate(3-) + AMP + L-glutamyl-tRNA(Glu)  (intracellular)
   Genes: TPECDC2_0673

5. Glu-tRNA(Gln):L-glutamine amido-ligase(ADP-forming), EC 6.3.5.7
   H2O + ATP + L-glutamine zwitterion + L-glutamyl-tRNA(Glu) <-> 2 H(+) + ADP + L-glutamate + Gln-tRNA(Gln) + phosphate  (intracellular)
   Genes: TPECDC2_1019 or TPECDC2_1020 or TPECDC2_1021

6. Asp-tRNA(Asn):L-glutamine amido-ligase (ADP-forming), EC 6.3.5.6
   H2O + ATP + L-glutamine zwitterion + L-aspartyl-tRNA(Asn) <-> 2 H(+) + ADP + L-glutamate + Asn-tRNA(Asn) + phosphate  (intracellular)
   Genes: TPECDC2_1019 or TPECDC2_1020 or TPECDC2_1021

7. L-Asparagine:tRNA(Asn) ligase (AMP-forming), EC 6.1.1.22
   H(+) + diphosphate(3-) + AMP + Asn-tRNA(Asn) <-> L-asparagine zwitterion + ATP + tRNA(Asn)  (intracellular)
   Genes: TPECDC2_0609

8. L-Isoleucine:tRNA(Ile) ligase (AMP-forming), EC 6.1.1.5
   H(+) + diphosphate(3-) + AMP + L-isoleucyl-tRNA(Ile) <-> L-isoleucine zwitterion + ATP + tRNA(Ile)  (intracellular)
   Genes: TPECDC2_0452

9. L-Histidine:tRNA(His) ligase (AMP-forming), EC 6.1.1.21
   H(+) + diphosphate(3-) + AMP + L-histidyl-tRNA(His) <-> L-histidine zwitterion + ATP + tRNA(His)  (intracellular)
   Genes: TPECDC2_0641

10. L-Phenylalanine:tRNA(Ala) ligase (AMP-forming), EC 6.1.1.20
   H(+) + diphosphate(3-) + AMP + L-phenylalanyl-tRNA(Phe) <-> ATP + tRNA(Phe) + L-phenylalanine  (intracellular)
   Genes: TPECDC2_0015 or TPECDC2_0973

11. L-Arginine:tRNA(Arg) ligase (AMP-forming), EC 6.1.1.19
   2 H(+) + diphosphate(3-) + AMP + Arg-tRNA(Arg) <-> ATP + L-argininium(1+) + tRNA(Arg)  (intracellular)
   Genes: TPECDC2_0831

12. glycine:tRNA(Gly) ligase (AMP-forming), EC 6.1.1.14
   H(+) + diphosphate(3-) + AMP + glycyl-tRNA(Gly) <-> glycine + ATP + tRNA(Gly)  (intracellular)
   Genes: TPECDC2_0672

13. L-Aspartate:tRNA(Asp) ligase (AMP-forming), EC 6.1.1.12, 6.1.1.23
   ATP + L-aspartate(1-) + tRNA(Asp) <-> diphosphate(3-) + AMP + L-aspartyl-tRNA(Asn)  (intracellular)
   Genes: TPECDC2_0985

14. L-Serine:tRNA(Ser) ligase (AMP-forming), EC 6.1.1.11
   H(+) + diphosphate(3-) + AMP + L-seryl-tRNA(Ser) <-> ATP + L-serine + tRNA(Ser)  (intracellular)
   Genes: TPECDC2_0647

15. L-serine:tRNASec ligase (AMP-forming), EC 6.1.1.11
   H(+) + ATP + L-serine + tRNA(Sec) <-> diphosphate(3-) + AMP + L-seryl-tRNA(Sec)  (intracellular)
   Genes: TPECDC2_0647

16. L-Valine:tRNAVal ligase (AMP-forming), EC 6.1.1.9
   H(+) + diphosphate(3-) + AMP + L-valyl-tRNA(Val) <-> L-valine zwitterion + ATP + tRNA(Val)  (intracellular)
   Genes: TPECDC2_1035

17. L-Alanine:tRNA(Ala) ligase (AMP-forming), EC 6.1.1.7
   H(+) + diphosphate(3-) + AMP + Ala-tRNA(Ala) <-> ATP + L-alanine zwitterion + tRNA(Ala)  (intracellular)
   Genes: TPECDC2_1017

18. L-Lysine:tRNALys ligase (AMP-forming), EC 6.1.1.6
   H(+) + ATP + L-lysinium(1+) + MNXM95609 <-> diphosphate(3-) + AMP + L-lysyl-tRNA(Lys)  (intracellular)
   Genes: TPECDC2_0644 or TPECDC2_1040

19. L-Leucine:tRNA(Leu) ligase (AMP-forming), EC 6.1.1.4
   H(+) + diphosphate(3-) + AMP + Leu-tRNA(Leu) <-> L-leucine zwitterion + ATP + tRNA(Leu)  (intracellular)
   Genes: TPECDC2_0586

20. L-Threonine:tRNA(Thr) ligase (AMP-forming), EC 6.1.1.3
   H(+) + diphosphate(3-) + AMP + L-threonyl-tRNA(Thr) <-> L-threonine zwitterion + ATP + tRNA(Thr)  (intracellular)
   Genes: TPECDC2_0837

21. L-Tryptophan -tRNA(Trp) ligase (AMP-forming), EC 6.1.1.2
   H(+) + diphosphate(3-) + AMP + L-tryptophyl-tRNA(Trp) <-> ATP + tRNA(Trp) + L-tryptophan zwitterion  (intracellular)
   Genes: TPECDC2_0632

22. L-Tyrosine:tRNA(Tyr) ligase (AMP-forming), EC 6.1.1.1
   H(+) + diphosphate(3-) + AMP + L-tyrosyl-tRNA(Tyr) <-> ATP + L-tyrosine zwitterion + tRNA(Tyr)  (intracellular)
   Genes: TPECDC2_0834

23. L-proline:tRNA(Pro) ligase (AMP-forming), EC 6.1.1.15
   H(+) + diphosphate(3-) + AMP + L-prolyl-tRNA(Pro) <-> L-proline + ATP + tRNA(Pro)  (intracellular)
   Genes: TPECDC2_0160

Genes: TPECDC2_0756, TPECDC2_0673, TPECDC2_0452, TPECDC2_0609, TPECDC2_0641, TPECDC2_0015, TPECDC2_0973, TPECDC2_0831, TPECDC2_0091, TPECDC2_0672, TPECDC2_0985, TPECDC2_0647, TPECDC2_0798, TPECDC2_1035, TPECDC2_1017, TPECDC2_0644, TPECDC2_1040, TPECDC2_0586, TPECDC2_0837, TPECDC2_0632, TPECDC2_0834, TPECDC2_0160, TPECDC2_1019, TPECDC2_1020, TPECDC2_1021

Subsystem: Aminoacyl-tRNA biosynthesis